ecoli_core_20250515_8518 (LMSE/kinGEMs): Transport
Organism: Escherichia coli str. K-12 substr. MG1655
17 reactions and 30 genes.
The model file names no subsystems; reactions are grouped by the subsystem or pathway that their identifiers have in BiGG, VMH, KEGG or MetaCyc, so a group may be only a fragment of its pathway.

- Formate [extracellular space] + H+ [extracellular space] => Formate [cytosol] + H+ [cytosol]. Formate transport in via proton symport, encoded by focA [b0904] or focB [b2492].
- D-Glucose [extracellular space] + Phosphoenolpyruvate [cytosol] => D-Glucose 6-phosphate [cytosol] + Pyruvate [cytosol]. D-glucose transport via PEP:Pyr PTS, encoded by (crr [b2417] and ptsG [b1101] and ptsH [b2415] and ptsI [b2416]) or (manX [b1817] and manY [b1818] and manZ [b1819] and ptsH [b2415] and ptsI [b2416]) or (crr [b2417] and malX [b1621] and ptsH [b2415] and ptsI [b2416]).
- H+ [cytosol] + Pyruvate [cytosol] => H+ [extracellular space] + Pyruvate [extracellular space]. PYRt2_reverse, no gene assigned.
- ATP [cytosol] + L-Glutamine [extracellular space] + H2O [cytosol] => ADP [cytosol] + L-Glutamine [cytosol] + H+ [cytosol] + Phosphate [cytosol]. L-glutamine transport via ABC system (EC 3.6.3.21), encoded by glnH [b0811] and glnP [b0810] and glnQ [b0809].
- 2-Oxoglutarate [cytosol] + H+ [cytosol] => 2-Oxoglutarate [extracellular space] + H+ [extracellular space]. AKGt2r_reverse, encoded by kgtP [b2587].
- H+ [cytosol] + Phosphate [cytosol] => H+ [extracellular space] + Phosphate [extracellular space]. PIt2r_reverse, encoded by pitB [b2987] or pitA [b3493].
- Acetaldehyde [cytosol] => Acetaldehyde [extracellular space]. ACALDt_reverse, spontaneous (no gene).
- Acetate [cytosol] + H+ [cytosol] => Acetate [extracellular space] + H+ [extracellular space]. ACt2r_reverse, no gene assigned.
- ATP [cytosol] + H2O [cytosol] + 3 H+ [cytosol] => ADP [cytosol] + 4 H+ [extracellular space] + Phosphate [cytosol]. ATPS4r_reverse, encoded by (atpF [b3736] and atpE [b3737] and atpB [b3738] and atpC [b3731] and atpD [b3732] and atpG [b3733] and atpA [b3734] and atpH [b3735]) or (atpF [b3736] and atpE [b3737] and atpB [b3738] and atpC [b3731] and atpD [b3732] and atpG [b3733] and atpA [b3734] and atpH [b3735] and atpI [b3739]).
- CO2 [cytosol] => CO2 [extracellular space]. CO2t_reverse, spontaneous (no gene).
- H+ [cytosol] + D-Lactate [cytosol] => H+ [extracellular space] + D-Lactate [extracellular space]. D_LACt2_reverse, encoded by glcA [b2975] or lldP [b3603].
- Ethanol [cytosol] + H+ [cytosol] => Ethanol [extracellular space] + H+ [extracellular space]. ETOHt2r_reverse, no gene assigned.
- H2O [cytosol] => H2O [extracellular space]. H2Ot_reverse, encoded by aqpZ [b0875] (can also be spontaneous).
- Ammonium [cytosol] => Ammonium [extracellular space]. NH4t_reverse, encoded by amtB [b0451] (can also be spontaneous).
- O2 [cytosol] => O2 [extracellular space]. O2t_reverse, spontaneous (no gene).
- L-Glutamate [extracellular space] + H+ [extracellular space] => L-Glutamate [cytosol] + H+ [cytosol]. L glutamate transport via proton symport  reversible, encoded by gltP [b4077].
- L-Glutamate [cytosol] + H+ [cytosol] => L-Glutamate [extracellular space] + H+ [extracellular space]. GLUt2r_reverse, encoded by gltP [b4077].

Genes: focA, focB, crr, ptsG, ptsH, ptsI, manX, manY, manZ, malX, glnH, glnP, glnQ, gltP, kgtP, pitB, pitA, atpF, atpE, atpB, atpC, atpD, atpG, atpA, atpH, atpI, glcA, lldP, aqpZ, amtB